Biopterin metabolism in Homo sapiens
Subsystem of blankName (saracardoso/Metabolic_Models), a genome-scale metabolic model of Homo sapiens. It holds 27 reactions and 12 genes.

reaction | equation | compartment | EC | gene rule | PMID
MAR04160 | GTP + H2O => 6-[(1S,2R)-1,2-dihydroxy-3-triphosphooxypropyl]-7,8-dihydropterin + formate + H+ | cytosol | 3.5.4.16 | GCH1 | 10727395
MAR04163 | 6-[(1S,2R)-1,2-dihydroxy-3-triphosphooxypropyl]-7,8-dihydropterin => 6-pyruvoyltetrahydropterin + triphosphate | cytosol | 4.2.3.12 | PTS | 7493990
MAR04165 | 6-pyruvoyltetrahydropterin + 2 H+ + 2 NADPH <=> 2 NADP+ + tetrahydrobiopterin | cytosol | 1.1.1.153 | SPR | -
MAR04523 | dihydrobiopterin + H+ + NADPH <=> NADP+ + tetrahydrobiopterin | cytosol | 1.5.1.34 | QDPR | 7317032
MAR02119: L-Tryptophan, Tetrahydrobiopterin:Oxygen Oxidoreductase (5-Hydroxylating) | O2 + tetrahydrobiopterin + tryptophan => 5-hydroxy-L-tryptophan + dihydrobiopterin + H2O | cytosol | 1.14.16.4 | TPH1 or TPH2 | -
MAR08740 | 5-methyl-THF + dihydrobiopterin => 5,10-methylene-THF + H+ + tetrahydrobiopterin | cytosol | - | - | - Closed in the default model.
MAR04166 | 6-pyruvoyltetrahydropterin + H+ + NADPH => 6-lactoyl-5,6,7,8-tetrahydropterin + NADP+ | cytosol | 1.1.1.153, 1.1.1.220 | SPR | 1883349, 2511841 Closed in the default model.
MAR04167 | 6-lactoyl-5,6,7,8-tetrahydropterin + H+ + NADPH => NADP+ + tetrahydrobiopterin | cytosol | 1.1.1.153 | SPR | 1883349 Closed in the default model.
MAR04816 | 6-[(1S,2R)-1,2-dihydroxy-3-triphosphooxypropyl]-7,8-dihydropterin + 3 H2O => dihydroneopterin + 2 H+ + 3 Pi | cytosol | 3.1.3.1 | ALPL or ALPP or ALPG or ALPI | 1730777 Closed in the default model.
MAR04817 | 2,5-diamino-6-(5-triphosphoryl-3,4-trihydroxy-2-oxopentyl)-amino-4-oxopyrimidine <=> 6-[(1S,2R)-1,2-dihydroxy-3-triphosphooxypropyl]-7,8-dihydropterin + H2O | cytosol | 3.5.4.16 | GCH1 | 10727395
MAR04833 | 2,5-diaminopyrimidine nucleoside triphosphate + formate + H+ <=> formamidopyrimidine nucleoside triphosphate + H2O | cytosol | 3.5.4.16 | GCH1 | 10727395
MAR04162 | GTP + H2O => 6-[(1S,2R)-1,2-dihydroxy-3-triphosphooxypropyl]-7,8-dihydropterin + formate + H+ | nucleus | 3.5.4.16 | GCH1 | 10727395
MAR04818 | 2,5-diamino-6-(5-triphosphoryl-3,4-trihydroxy-2-oxopentyl)-amino-4-oxopyrimidine <=> 6-[(1S,2R)-1,2-dihydroxy-3-triphosphooxypropyl]-7,8-dihydropterin + H2O | nucleus | 3.5.4.16 | GCH1 | 10727395
MAR08738 | 6-[(1S,2R)-1,2-dihydroxy-3-triphosphooxypropyl]-7,8-dihydropterin => 6-pyruvoyltetrahydropterin + triphosphate | nucleus | 4.2.3.12 | PTS | -
MAR08739 | 6-pyruvoyltetrahydropterin + 2 H+ + 2 NADPH => 2 NADP+ + tetrahydrobiopterin | nucleus | 1.1.1.153 | SPR | -
MAR04834 | 2,5-diaminopyrimidine nucleoside triphosphate + formate + H+ <=> formamidopyrimidine nucleoside triphosphate + H2O | nucleus | 3.5.4.16 | GCH1 | 10727395
MAR04169 | GTP + H2O => formamidopyrimidine nucleoside triphosphate | cytosol | 3.5.4.16 | GCH1 | 10727395
MAR04170 | GTP + H2O => formamidopyrimidine nucleoside triphosphate | nucleus | 3.5.4.16 | GCH1 | 10727395
MAR04539 | 4alpha-hydroxytetrahydrobiopterin <=> H2O + O2-4a-cyclic-tetrahydrobiopterin | cytosol | 4.2.1.96 | PCBD2 or PCBD1 | 10727395, 8921004, 10727395, 10727395, 10727395
MAR04541 | O2-4a-cyclic-tetrahydrobiopterin <=> quinonoid dihydrobiopterin | cytosol | 4.2.1.96 | PCBD2 or PCBD1 | -
MAR04543 | 4alpha-hydroxytetrahydrobiopterin <=> H2O + quinonoid dihydrobiopterin | cytosol | 4.2.1.96 | PCBD2 or PCBD1 | 1988938, 1355046, 10727395
MAR04540 | 4alpha-hydroxytetrahydrobiopterin <=> H2O + O2-4a-cyclic-tetrahydrobiopterin | nucleus | 4.2.1.96 | PCBD2 or PCBD1 | 10727395, 8921004, 10727395, 10727395, 10727395
MAR04542 | O2-4a-cyclic-tetrahydrobiopterin <=> quinonoid dihydrobiopterin | nucleus | 4.2.1.96 | PCBD2 or PCBD1 | 8921004
MAR04544 | 4alpha-hydroxytetrahydrobiopterin <=> H2O + quinonoid dihydrobiopterin | nucleus | 4.2.1.96 | PCBD2 or PCBD1 | 1988938, 1355046, 10727395
MAR04835 | 2,5-diamino-6-(5-triphosphoryl-3,4-trihydroxy-2-oxopentyl)-amino-4-oxopyrimidine <=> 2,5-diaminopyrimidine nucleoside triphosphate | cytosol | 3.5.4.16 | GCH1 | 10727395
MAR04836 | 2,5-diamino-6-(5-triphosphoryl-3,4-trihydroxy-2-oxopentyl)-amino-4-oxopyrimidine <=> 2,5-diaminopyrimidine nucleoside triphosphate | nucleus | 3.5.4.16 | GCH1 | 10727395
MAR08538 | 4alpha-hydroxytetrahydrobiopterin => dihydrobiopterin + H2O | cytosol | 4.2.1.96 | PCBD2 or PCBD1 | -